Model Exported from COBRA Toolbox (emilpaulitz/PCM): Water-water cycle (part 8 of 57)
Organism: an organism or community that the file does not name
1323 reactions and 61 genes.

180. photosystem II, EC 1.10.3.9
   2 H2O, water [chloroplast] + 4 H+, proton [chloroplast] + 4 Photon [chloroplast] + 2 Plastoquinone-9 [chloroplast] + 0.00851752 prot_G00277 [chloroplast] + 0.00847227 prot_G00279 [chloroplast] + 0.0043989 prot_G00287 [chloroplast] + 0.00585607 prot_G00307 [chloroplast] + 0.00411388 prot_G00566 [chloroplast] + 0.00354605 prot_G00567 [chloroplast] + 0.0105903 prot_G00714 [chloroplast] + 0.00334461 prot_G00915 [chloroplast] + 0.00747528 prot_G01159 [chloroplast] + 0.0170967 prot_G01604 [chloroplast] + 0.0118793 prot_G01643 [chloroplast] + 0.00884852 prot_G01678 [chloroplast] + 0.00340117 prot_G01683 [chloroplast] + 0.0266649 prot_G01705 [chloroplast] + 0.00342562 prot_P56779 [chloroplast] + 0.00150243 prot_P56781 [chloroplast] + 0.0025454 prot_P56782 [chloroplast] + 0.00239724 prot_P56790 [chloroplast] + 0.00163125 prot_P60129 [chloroplast] + 0.00139477 prot_P61839 [chloroplast] + 0.00161446 prot_P62095 [chloroplast] + 0.00152104 prot_P62100 [chloroplast] + 0.00138054 prot_P62109 [chloroplast] + 0.00172321 prot_P62113 [chloroplast] → O2, oxygen [chloroplast] + 4 H+, proton [thylakoidLumen] + 2 Plastoquinol-9 [chloroplast]
   Genes: ATTaz_0_CG10250 and ATTaz_0_CG10360 and ATTaz_0_CG10850 and ATTaz_0_CG11000 and ATTaz_0_CG11200 and ATTaz_0_1G15460 and ATTaz_0_1G42060 and ATTaz_0_1G59500 and ATTaz_0_1G70150 and ATTaz_0_2G13910 and ATTaz_0_2G29660 and ATTaz_0_3G30370 and ATTaz_0_3G46400 and ATTaz_0_4G14310 and AtCg00070 and AtCg00080 and AtCg00220 and AtCg00300 and AtCg00550 and AtCg00560 and AtCg00570 and AtCg00580 and AtCg00690 and AtCg00700

181. photosystem II, EC 1.10.3.9
   2 H2O, water [chloroplast] + 4 H+, proton [chloroplast] + 4 Photon [chloroplast] + 2 Plastoquinone-9 [chloroplast] + 0.00847227 prot_G00279 [chloroplast] + 0.0043989 prot_G00287 [chloroplast] + 0.00585607 prot_G00307 [chloroplast] + 0.00411388 prot_G00566 [chloroplast] + 0.00354605 prot_G00567 [chloroplast] + 0.00863284 prot_G00585 [chloroplast] + 0.00334461 prot_G00915 [chloroplast] + 0.00721216 prot_G01119 [chloroplast] + 0.0106272 prot_G01304 [chloroplast] + 0.0170967 prot_G01597 [chloroplast] + 0.011025 prot_G01648 [chloroplast] + 0.00340117 prot_G01676 [chloroplast] + 0.0266649 prot_G01705 [chloroplast] + 0.0114665 prot_G01724 [chloroplast] + 0.00342562 prot_P56779 [chloroplast] + 0.00150243 prot_P56781 [chloroplast] + 0.0025454 prot_P56782 [chloroplast] + 0.00239724 prot_P56790 [chloroplast] + 0.00163125 prot_P60129 [chloroplast] + 0.00139477 prot_P61839 [chloroplast] + 0.00161446 prot_P62095 [chloroplast] + 0.00152104 prot_P62100 [chloroplast] + 0.00138054 prot_P62109 [chloroplast] + 0.00172321 prot_P62113 [chloroplast] → O2, oxygen [chloroplast] + 4 H+, proton [thylakoidLumen] + 2 Plastoquinol-9 [chloroplast]
   Genes: ATTaz_0_CG10190 and ATTaz_0_CG10310 and ATTaz_0_CG10360 and ATTaz_0_CG10560 and ATTaz_0_CG10860 and ATTaz_0_1G42060 and ATTaz_0_1G59500 and ATTaz_0_1G70150 and ATTaz_0_2G13910 and ATTaz_0_2G29660 and ATTaz_0_2G29860 and ATTaz_0_3G30370 and ATTaz_0_4G28460 and ATTaz_0_5G64940 and AtCg00070 and AtCg00080 and AtCg00220 and AtCg00300 and AtCg00550 and AtCg00560 and AtCg00570 and AtCg00580 and AtCg00690 and AtCg00700

182. photosystem II, EC 1.10.3.9
   2 H2O, water [chloroplast] + 4 H+, proton [chloroplast] + 4 Photon [chloroplast] + 2 Plastoquinone-9 [chloroplast] + 0.00851752 prot_G00277 [chloroplast] + 0.00847227 prot_G00279 [chloroplast] + 0.0043989 prot_G00287 [chloroplast] + 0.00585607 prot_G00307 [chloroplast] + 0.00411388 prot_G00566 [chloroplast] + 0.00354605 prot_G00567 [chloroplast] + 0.0105903 prot_G00714 [chloroplast] + 0.00334461 prot_G00915 [chloroplast] + 0.00747528 prot_G01159 [chloroplast] + 0.00340117 prot_G01583 [chloroplast] + 0.0170967 prot_G01589 [chloroplast] + 0.0118793 prot_G01643 [chloroplast] + 0.0266649 prot_G01705 [chloroplast] + 0.0114665 prot_G01724 [chloroplast] + 0.00342562 prot_P56779 [chloroplast] + 0.00150243 prot_P56781 [chloroplast] + 0.0025454 prot_P56782 [chloroplast] + 0.00239724 prot_P56790 [chloroplast] + 0.00163125 prot_P60129 [chloroplast] + 0.00139477 prot_P61839 [chloroplast] + 0.00161446 prot_P62095 [chloroplast] + 0.00152104 prot_P62100 [chloroplast] + 0.00138054 prot_P62109 [chloroplast] + 0.00172321 prot_P62113 [chloroplast] → O2, oxygen [chloroplast] + 4 H+, proton [thylakoidLumen] + 2 Plastoquinol-9 [chloroplast]
   Genes: ATTaz_0_CG10310 and ATTaz_0_CG10360 and ATTaz_0_CG10700 and ATTaz_0_CG11080 and ATTaz_0_CG11200 and ATTaz_0_1G15460 and ATTaz_0_1G42060 and ATTaz_0_1G59500 and ATTaz_0_1G70150 and ATTaz_0_2G13910 and ATTaz_0_2G29660 and ATTaz_0_3G30370 and ATTaz_0_3G46400 and ATTaz_0_4G14310 and AtCg00070 and AtCg00080 and AtCg00220 and AtCg00300 and AtCg00550 and AtCg00560 and AtCg00570 and AtCg00580 and AtCg00690 and AtCg00700

183. photosystem II, EC 1.10.3.9
   2 H2O, water [chloroplast] + 4 H+, proton [chloroplast] + 4 Photon [chloroplast] + 2 Plastoquinone-9 [chloroplast] + 0.00851752 prot_G00277 [chloroplast] + 0.00847227 prot_G00279 [chloroplast] + 0.0043989 prot_G00287 [chloroplast] + 0.00585607 prot_G00307 [chloroplast] + 0.00411388 prot_G00566 [chloroplast] + 0.00354605 prot_G00567 [chloroplast] + 0.0105903 prot_G00714 [chloroplast] + 0.00334461 prot_G00915 [chloroplast] + 0.00747528 prot_G01159 [chloroplast] + 0.00340117 prot_G01583 [chloroplast] + 0.0170967 prot_G01589 [chloroplast] + 0.0118793 prot_G01643 [chloroplast] + 0.00884852 prot_G01678 [chloroplast] + 0.0266649 prot_G01705 [chloroplast] + 0.00342562 prot_P56779 [chloroplast] + 0.00150243 prot_P56781 [chloroplast] + 0.0025454 prot_P56782 [chloroplast] + 0.00239724 prot_P56790 [chloroplast] + 0.00163125 prot_P60129 [chloroplast] + 0.00139477 prot_P61839 [chloroplast] + 0.00161446 prot_P62095 [chloroplast] + 0.00152104 prot_P62100 [chloroplast] + 0.00138054 prot_P62109 [chloroplast] + 0.00172321 prot_P62113 [chloroplast] → O2, oxygen [chloroplast] + 4 H+, proton [thylakoidLumen] + 2 Plastoquinol-9 [chloroplast]
   Genes: ATTaz_0_CG10250 and ATTaz_0_CG10360 and ATTaz_0_CG10700 and ATTaz_0_CG11080 and ATTaz_0_CG11200 and ATTaz_0_1G15460 and ATTaz_0_1G42060 and ATTaz_0_1G59500 and ATTaz_0_1G70150 and ATTaz_0_2G13910 and ATTaz_0_2G29660 and ATTaz_0_3G30370 and ATTaz_0_3G46400 and ATTaz_0_4G14310 and AtCg00070 and AtCg00080 and AtCg00220 and AtCg00300 and AtCg00550 and AtCg00560 and AtCg00570 and AtCg00580 and AtCg00690 and AtCg00700

184. photosystem II, EC 1.10.3.9
   2 H2O, water [chloroplast] + 4 H+, proton [chloroplast] + 4 Photon [chloroplast] + 2 Plastoquinone-9 [chloroplast] + 0.00851752 prot_G00277 [chloroplast] + 0.00847227 prot_G00279 [chloroplast] + 0.0043989 prot_G00287 [chloroplast] + 0.00585607 prot_G00307 [chloroplast] + 0.00411388 prot_G00566 [chloroplast] + 0.00354605 prot_G00567 [chloroplast] + 0.0105903 prot_G00714 [chloroplast] + 0.00334461 prot_G00915 [chloroplast] + 0.00747528 prot_G01159 [chloroplast] + 0.0170967 prot_G01604 [chloroplast] + 0.0118793 prot_G01643 [chloroplast] + 0.00340117 prot_G01676 [chloroplast] + 0.0266649 prot_G01705 [chloroplast] + 0.0114665 prot_G01724 [chloroplast] + 0.00342562 prot_P56779 [chloroplast] + 0.00150243 prot_P56781 [chloroplast] + 0.0025454 prot_P56782 [chloroplast] + 0.00239724 prot_P56790 [chloroplast] + 0.00163125 prot_P60129 [chloroplast] + 0.00139477 prot_P61839 [chloroplast] + 0.00161446 prot_P62095 [chloroplast] + 0.00152104 prot_P62100 [chloroplast] + 0.00138054 prot_P62109 [chloroplast] + 0.00172321 prot_P62113 [chloroplast] → O2, oxygen [chloroplast] + 4 H+, proton [thylakoidLumen] + 2 Plastoquinol-9 [chloroplast]
   Genes: ATTaz_0_CG10310 and ATTaz_0_CG10360 and ATTaz_0_CG10850 and ATTaz_0_CG10860 and ATTaz_0_CG11200 and ATTaz_0_1G15460 and ATTaz_0_1G42060 and ATTaz_0_1G59500 and ATTaz_0_1G70150 and ATTaz_0_2G13910 and ATTaz_0_2G29660 and ATTaz_0_3G30370 and ATTaz_0_3G46400 and ATTaz_0_4G14310 and AtCg00070 and AtCg00080 and AtCg00220 and AtCg00300 and AtCg00550 and AtCg00560 and AtCg00570 and AtCg00580 and AtCg00690 and AtCg00700

185. photosystem II, EC 1.10.3.9
   2 H2O, water [chloroplast] + 4 H+, proton [chloroplast] + 4 Photon [chloroplast] + 2 Plastoquinone-9 [chloroplast] + 0.00851752 prot_G00277 [chloroplast] + 0.00847227 prot_G00279 [chloroplast] + 0.0043989 prot_G00287 [chloroplast] + 0.00585607 prot_G00307 [chloroplast] + 0.00411388 prot_G00566 [chloroplast] + 0.00354605 prot_G00567 [chloroplast] + 0.0105903 prot_G00714 [chloroplast] + 0.00334461 prot_G00915 [chloroplast] + 0.00747528 prot_G01159 [chloroplast] + 0.00340117 prot_G01626 [chloroplast] + 0.0118793 prot_G01643 [chloroplast] + 0.0266649 prot_G01705 [chloroplast] + 0.0170967 prot_G01706 [chloroplast] + 0.0114665 prot_G01724 [chloroplast] + 0.00342562 prot_P56779 [chloroplast] + 0.00150243 prot_P56781 [chloroplast] + 0.0025454 prot_P56782 [chloroplast] + 0.00239724 prot_P56790 [chloroplast] + 0.00163125 prot_P60129 [chloroplast] + 0.00139477 prot_P61839 [chloroplast] + 0.00161446 prot_P62095 [chloroplast] + 0.00152104 prot_P62100 [chloroplast] + 0.00138054 prot_P62109 [chloroplast] + 0.00172321 prot_P62113 [chloroplast] → O2, oxygen [chloroplast] + 4 H+, proton [thylakoidLumen] + 2 Plastoquinol-9 [chloroplast]
   Genes: ATTaz_0_CG10310 and ATTaz_0_CG10360 and ATTaz_0_CG10710 and ATTaz_0_CG10990 and ATTaz_0_CG11200 and ATTaz_0_1G15460 and ATTaz_0_1G42060 and ATTaz_0_1G59500 and ATTaz_0_1G70150 and ATTaz_0_2G13910 and ATTaz_0_2G29660 and ATTaz_0_3G30370 and ATTaz_0_3G46400 and ATTaz_0_4G14310 and AtCg00070 and AtCg00080 and AtCg00220 and AtCg00300 and AtCg00550 and AtCg00560 and AtCg00570 and AtCg00580 and AtCg00690 and AtCg00700

186. photosystem II, EC 1.10.3.9
   2 H2O, water [chloroplast] + 4 H+, proton [chloroplast] + 4 Photon [chloroplast] + 2 Plastoquinone-9 [chloroplast] + 0.00851752 prot_G00277 [chloroplast] + 0.00847227 prot_G00279 [chloroplast] + 0.0043989 prot_G00287 [chloroplast] + 0.00585607 prot_G00307 [chloroplast] + 0.00411388 prot_G00566 [chloroplast] + 0.00354605 prot_G00567 [chloroplast] + 0.0105903 prot_G00714 [chloroplast] + 0.00334461 prot_G00915 [chloroplast] + 0.00747528 prot_G01159 [chloroplast] + 0.0170967 prot_G01589 [chloroplast] + 0.0118793 prot_G01643 [chloroplast] + 0.00340117 prot_G01683 [chloroplast] + 0.0266649 prot_G01705 [chloroplast] + 0.0114665 prot_G01724 [chloroplast] + 0.00342562 prot_P56779 [chloroplast] + 0.00150243 prot_P56781 [chloroplast] + 0.0025454 prot_P56782 [chloroplast] + 0.00239724 prot_P56790 [chloroplast] + 0.00163125 prot_P60129 [chloroplast] + 0.00139477 prot_P61839 [chloroplast] + 0.00161446 prot_P62095 [chloroplast] + 0.00152104 prot_P62100 [chloroplast] + 0.00138054 prot_P62109 [chloroplast] + 0.00172321 prot_P62113 [chloroplast] → O2, oxygen [chloroplast] + 4 H+, proton [thylakoidLumen] + 2 Plastoquinol-9 [chloroplast]
   Genes: ATTaz_0_CG10310 and ATTaz_0_CG10360 and ATTaz_0_CG10700 and ATTaz_0_CG11000 and ATTaz_0_CG11200 and ATTaz_0_1G15460 and ATTaz_0_1G42060 and ATTaz_0_1G59500 and ATTaz_0_1G70150 and ATTaz_0_2G13910 and ATTaz_0_2G29660 and ATTaz_0_3G30370 and ATTaz_0_3G46400 and ATTaz_0_4G14310 and AtCg00070 and AtCg00080 and AtCg00220 and AtCg00300 and AtCg00550 and AtCg00560 and AtCg00570 and AtCg00580 and AtCg00690 and AtCg00700

187. photosystem II, EC 1.10.3.9
   2 H2O, water [chloroplast] + 4 H+, proton [chloroplast] + 4 Photon [chloroplast] + 2 Plastoquinone-9 [chloroplast] + 0.00851752 prot_G00277 [chloroplast] + 0.00847227 prot_G00279 [chloroplast] + 0.0043989 prot_G00287 [chloroplast] + 0.00585607 prot_G00307 [chloroplast] + 0.00411388 prot_G00566 [chloroplast] + 0.00354605 prot_G00567 [chloroplast] + 0.0105903 prot_G00714 [chloroplast] + 0.00334461 prot_G00915 [chloroplast] + 0.00747528 prot_G01159 [chloroplast] + 0.0170967 prot_G01604 [chloroplast] + 0.0118793 prot_G01643 [chloroplast] + 0.00340117 prot_G01676 [chloroplast] + 0.00884852 prot_G01678 [chloroplast] + 0.0266649 prot_G01705 [chloroplast] + 0.00342562 prot_P56779 [chloroplast] + 0.00150243 prot_P56781 [chloroplast] + 0.0025454 prot_P56782 [chloroplast] + 0.00239724 prot_P56790 [chloroplast] + 0.00163125 prot_P60129 [chloroplast] + 0.00139477 prot_P61839 [chloroplast] + 0.00161446 prot_P62095 [chloroplast] + 0.00152104 prot_P62100 [chloroplast] + 0.00138054 prot_P62109 [chloroplast] + 0.00172321 prot_P62113 [chloroplast] → O2, oxygen [chloroplast] + 4 H+, proton [thylakoidLumen] + 2 Plastoquinol-9 [chloroplast]
   Genes: ATTaz_0_CG10250 and ATTaz_0_CG10360 and ATTaz_0_CG10850 and ATTaz_0_CG10860 and ATTaz_0_CG11200 and ATTaz_0_1G15460 and ATTaz_0_1G42060 and ATTaz_0_1G59500 and ATTaz_0_1G70150 and ATTaz_0_2G13910 and ATTaz_0_2G29660 and ATTaz_0_3G30370 and ATTaz_0_3G46400 and ATTaz_0_4G14310 and AtCg00070 and AtCg00080 and AtCg00220 and AtCg00300 and AtCg00550 and AtCg00560 and AtCg00570 and AtCg00580 and AtCg00690 and AtCg00700

188. photosystem II, EC 1.10.3.9
   2 H2O, water [chloroplast] + 4 H+, proton [chloroplast] + 4 Photon [chloroplast] + 2 Plastoquinone-9 [chloroplast] + 0.00851752 prot_G00277 [chloroplast] + 0.00847227 prot_G00279 [chloroplast] + 0.0043989 prot_G00287 [chloroplast] + 0.00585607 prot_G00307 [chloroplast] + 0.00411388 prot_G00566 [chloroplast] + 0.00354605 prot_G00567 [chloroplast] + 0.0105903 prot_G00714 [chloroplast] + 0.00334461 prot_G00915 [chloroplast] + 0.00747528 prot_G01159 [chloroplast] + 0.00340117 prot_G01583 [chloroplast] + 0.0170967 prot_G01597 [chloroplast] + 0.0118793 prot_G01643 [chloroplast] + 0.0266649 prot_G01705 [chloroplast] + 0.0114665 prot_G01724 [chloroplast] + 0.00342562 prot_P56779 [chloroplast] + 0.00150243 prot_P56781 [chloroplast] + 0.0025454 prot_P56782 [chloroplast] + 0.00239724 prot_P56790 [chloroplast] + 0.00163125 prot_P60129 [chloroplast] + 0.00139477 prot_P61839 [chloroplast] + 0.00161446 prot_P62095 [chloroplast] + 0.00152104 prot_P62100 [chloroplast] + 0.00138054 prot_P62109 [chloroplast] + 0.00172321 prot_P62113 [chloroplast] → O2, oxygen [chloroplast] + 4 H+, proton [thylakoidLumen] + 2 Plastoquinol-9 [chloroplast]
   Genes: ATTaz_0_CG10310 and ATTaz_0_CG10360 and ATTaz_0_CG10560 and ATTaz_0_CG11080 and ATTaz_0_CG11200 and ATTaz_0_1G15460 and ATTaz_0_1G42060 and ATTaz_0_1G59500 and ATTaz_0_1G70150 and ATTaz_0_2G13910 and ATTaz_0_2G29660 and ATTaz_0_3G30370 and ATTaz_0_3G46400 and ATTaz_0_4G14310 and AtCg00070 and AtCg00080 and AtCg00220 and AtCg00300 and AtCg00550 and AtCg00560 and AtCg00570 and AtCg00580 and AtCg00690 and AtCg00700

189. photosystem II, EC 1.10.3.9
   2 H2O, water [chloroplast] + 4 H+, proton [chloroplast] + 4 Photon [chloroplast] + 2 Plastoquinone-9 [chloroplast] + 0.00851752 prot_G00277 [chloroplast] + 0.00847227 prot_G00279 [chloroplast] + 0.0043989 prot_G00287 [chloroplast] + 0.00585607 prot_G00307 [chloroplast] + 0.00411388 prot_G00566 [chloroplast] + 0.00354605 prot_G00567 [chloroplast] + 0.0105903 prot_G00714 [chloroplast] + 0.00334461 prot_G00915 [chloroplast] + 0.00747528 prot_G01159 [chloroplast] + 0.00340117 prot_G01626 [chloroplast] + 0.0118793 prot_G01643 [chloroplast] + 0.00884852 prot_G01678 [chloroplast] + 0.0266649 prot_G01705 [chloroplast] + 0.0170967 prot_G01706 [chloroplast] + 0.00342562 prot_P56779 [chloroplast] + 0.00150243 prot_P56781 [chloroplast] + 0.0025454 prot_P56782 [chloroplast] + 0.00239724 prot_P56790 [chloroplast] + 0.00163125 prot_P60129 [chloroplast] + 0.00139477 prot_P61839 [chloroplast] + 0.00161446 prot_P62095 [chloroplast] + 0.00152104 prot_P62100 [chloroplast] + 0.00138054 prot_P62109 [chloroplast] + 0.00172321 prot_P62113 [chloroplast] → O2, oxygen [chloroplast] + 4 H+, proton [thylakoidLumen] + 2 Plastoquinol-9 [chloroplast]
   Genes: ATTaz_0_CG10250 and ATTaz_0_CG10360 and ATTaz_0_CG10710 and ATTaz_0_CG10990 and ATTaz_0_CG11200 and ATTaz_0_1G15460 and ATTaz_0_1G42060 and ATTaz_0_1G59500 and ATTaz_0_1G70150 and ATTaz_0_2G13910 and ATTaz_0_2G29660 and ATTaz_0_3G30370 and ATTaz_0_3G46400 and ATTaz_0_4G14310 and AtCg00070 and AtCg00080 and AtCg00220 and AtCg00300 and AtCg00550 and AtCg00560 and AtCg00570 and AtCg00580 and AtCg00690 and AtCg00700

190. photosystem II, EC 1.10.3.9
   2 H2O, water [chloroplast] + 4 H+, proton [chloroplast] + 4 Photon [chloroplast] + 2 Plastoquinone-9 [chloroplast] + 0.00851752 prot_G00277 [chloroplast] + 0.00847227 prot_G00279 [chloroplast] + 0.0043989 prot_G00287 [chloroplast] + 0.00585607 prot_G00307 [chloroplast] + 0.00411388 prot_G00566 [chloroplast] + 0.00354605 prot_G00567 [chloroplast] + 0.0105903 prot_G00714 [chloroplast] + 0.00334461 prot_G00915 [chloroplast] + 0.00747528 prot_G01159 [chloroplast] + 0.0170967 prot_G01589 [chloroplast] + 0.0118793 prot_G01643 [chloroplast] + 0.00884852 prot_G01678 [chloroplast] + 0.00340117 prot_G01683 [chloroplast] + 0.0266649 prot_G01705 [chloroplast] + 0.00342562 prot_P56779 [chloroplast] + 0.00150243 prot_P56781 [chloroplast] + 0.0025454 prot_P56782 [chloroplast] + 0.00239724 prot_P56790 [chloroplast] + 0.00163125 prot_P60129 [chloroplast] + 0.00139477 prot_P61839 [chloroplast] + 0.00161446 prot_P62095 [chloroplast] + 0.00152104 prot_P62100 [chloroplast] + 0.00138054 prot_P62109 [chloroplast] + 0.00172321 prot_P62113 [chloroplast] → O2, oxygen [chloroplast] + 4 H+, proton [thylakoidLumen] + 2 Plastoquinol-9 [chloroplast]
   Genes: ATTaz_0_CG10250 and ATTaz_0_CG10360 and ATTaz_0_CG10700 and ATTaz_0_CG11000 and ATTaz_0_CG11200 and ATTaz_0_1G15460 and ATTaz_0_1G42060 and ATTaz_0_1G59500 and ATTaz_0_1G70150 and ATTaz_0_2G13910 and ATTaz_0_2G29660 and ATTaz_0_3G30370 and ATTaz_0_3G46400 and ATTaz_0_4G14310 and AtCg00070 and AtCg00080 and AtCg00220 and AtCg00300 and AtCg00550 and AtCg00560 and AtCg00570 and AtCg00580 and AtCg00690 and AtCg00700

191. photosystem II, EC 1.10.3.9
   2 H2O, water [chloroplast] + 4 H+, proton [chloroplast] + 4 Photon [chloroplast] + 2 Plastoquinone-9 [chloroplast] + 0.00851752 prot_G00277 [chloroplast] + 0.00847227 prot_G00279 [chloroplast] + 0.0043989 prot_G00287 [chloroplast] + 0.00585607 prot_G00307 [chloroplast] + 0.00411388 prot_G00566 [chloroplast] + 0.00354605 prot_G00567 [chloroplast] + 0.0105903 prot_G00714 [chloroplast] + 0.00334461 prot_G00915 [chloroplast] + 0.00747528 prot_G01159 [chloroplast] + 0.00340117 prot_G01583 [chloroplast] + 0.0170967 prot_G01597 [chloroplast] + 0.0118793 prot_G01643 [chloroplast] + 0.00884852 prot_G01678 [chloroplast] + 0.0266649 prot_G01705 [chloroplast] + 0.00342562 prot_P56779 [chloroplast] + 0.00150243 prot_P56781 [chloroplast] + 0.0025454 prot_P56782 [chloroplast] + 0.00239724 prot_P56790 [chloroplast] + 0.00163125 prot_P60129 [chloroplast] + 0.00139477 prot_P61839 [chloroplast] + 0.00161446 prot_P62095 [chloroplast] + 0.00152104 prot_P62100 [chloroplast] + 0.00138054 prot_P62109 [chloroplast] + 0.00172321 prot_P62113 [chloroplast] → O2, oxygen [chloroplast] + 4 H+, proton [thylakoidLumen] + 2 Plastoquinol-9 [chloroplast]
   Genes: ATTaz_0_CG10250 and ATTaz_0_CG10360 and ATTaz_0_CG10560 and ATTaz_0_CG11080 and ATTaz_0_CG11200 and ATTaz_0_1G15460 and ATTaz_0_1G42060 and ATTaz_0_1G59500 and ATTaz_0_1G70150 and ATTaz_0_2G13910 and ATTaz_0_2G29660 and ATTaz_0_3G30370 and ATTaz_0_3G46400 and ATTaz_0_4G14310 and AtCg00070 and AtCg00080 and AtCg00220 and AtCg00300 and AtCg00550 and AtCg00560 and AtCg00570 and AtCg00580 and AtCg00690 and AtCg00700

192. photosystem II, EC 1.10.3.9
   2 H2O, water [chloroplast] + 4 H+, proton [chloroplast] + 4 Photon [chloroplast] + 2 Plastoquinone-9 [chloroplast] + 0.00847227 prot_G00279 [chloroplast] + 0.0043989 prot_G00287 [chloroplast] + 0.00585607 prot_G00307 [chloroplast] + 0.00411388 prot_G00566 [chloroplast] + 0.00354605 prot_G00567 [chloroplast] + 0.00863284 prot_G00585 [chloroplast] + 0.00334461 prot_G00915 [chloroplast] + 0.00721216 prot_G01119 [chloroplast] + 0.0106272 prot_G01304 [chloroplast] + 0.0170967 prot_G01604 [chloroplast] + 0.00340117 prot_G01626 [chloroplast] + 0.00884852 prot_G01678 [chloroplast] + 0.0118793 prot_G01703 [chloroplast] + 0.0266649 prot_G01705 [chloroplast] + 0.00342562 prot_P56779 [chloroplast] + 0.00150243 prot_P56781 [chloroplast] + 0.0025454 prot_P56782 [chloroplast] + 0.00239724 prot_P56790 [chloroplast] + 0.00163125 prot_P60129 [chloroplast] + 0.00139477 prot_P61839 [chloroplast] + 0.00161446 prot_P62095 [chloroplast] + 0.00152104 prot_P62100 [chloroplast] + 0.00138054 prot_P62109 [chloroplast] + 0.00172321 prot_P62113 [chloroplast] → O2, oxygen [chloroplast] + 4 H+, proton [thylakoidLumen] + 2 Plastoquinol-9 [chloroplast]
   Genes: ATTaz_0_CG10110 and ATTaz_0_CG10250 and ATTaz_0_CG10360 and ATTaz_0_CG10710 and ATTaz_0_CG10850 and ATTaz_0_1G42060 and ATTaz_0_1G59500 and ATTaz_0_1G70150 and ATTaz_0_2G13910 and ATTaz_0_2G29660 and ATTaz_0_2G29860 and ATTaz_0_3G30370 and ATTaz_0_4G28460 and ATTaz_0_5G64940 and AtCg00070 and AtCg00080 and AtCg00220 and AtCg00300 and AtCg00550 and AtCg00560 and AtCg00570 and AtCg00580 and AtCg00690 and AtCg00700

193. photosystem II, EC 1.10.3.9
   2 H2O, water [chloroplast] + 4 H+, proton [chloroplast] + 4 Photon [chloroplast] + 2 Plastoquinone-9 [chloroplast] + 0.00851752 prot_G00277 [chloroplast] + 0.00847227 prot_G00279 [chloroplast] + 0.0043989 prot_G00287 [chloroplast] + 0.00585607 prot_G00307 [chloroplast] + 0.00411388 prot_G00566 [chloroplast] + 0.00354605 prot_G00567 [chloroplast] + 0.0105903 prot_G00714 [chloroplast] + 0.00334461 prot_G00915 [chloroplast] + 0.00747528 prot_G01159 [chloroplast] + 0.0170967 prot_G01604 [chloroplast] + 0.00340117 prot_G01626 [chloroplast] + 0.0118793 prot_G01643 [chloroplast] + 0.0266649 prot_G01705 [chloroplast] + 0.0114665 prot_G01724 [chloroplast] + 0.00342562 prot_P56779 [chloroplast] + 0.00150243 prot_P56781 [chloroplast] + 0.0025454 prot_P56782 [chloroplast] + 0.00239724 prot_P56790 [chloroplast] + 0.00163125 prot_P60129 [chloroplast] + 0.00139477 prot_P61839 [chloroplast] + 0.00161446 prot_P62095 [chloroplast] + 0.00152104 prot_P62100 [chloroplast] + 0.00138054 prot_P62109 [chloroplast] + 0.00172321 prot_P62113 [chloroplast] → O2, oxygen [chloroplast] + 4 H+, proton [thylakoidLumen] + 2 Plastoquinol-9 [chloroplast]
   Genes: ATTaz_0_CG10310 and ATTaz_0_CG10360 and ATTaz_0_CG10710 and ATTaz_0_CG10850 and ATTaz_0_CG11200 and ATTaz_0_1G15460 and ATTaz_0_1G42060 and ATTaz_0_1G59500 and ATTaz_0_1G70150 and ATTaz_0_2G13910 and ATTaz_0_2G29660 and ATTaz_0_3G30370 and ATTaz_0_3G46400 and ATTaz_0_4G14310 and AtCg00070 and AtCg00080 and AtCg00220 and AtCg00300 and AtCg00550 and AtCg00560 and AtCg00570 and AtCg00580 and AtCg00690 and AtCg00700

194. photosystem II, EC 1.10.3.9
   2 H2O, water [chloroplast] + 4 H+, proton [chloroplast] + 4 Photon [chloroplast] + 2 Plastoquinone-9 [chloroplast] + 0.00851752 prot_G00277 [chloroplast] + 0.00847227 prot_G00279 [chloroplast] + 0.0043989 prot_G00287 [chloroplast] + 0.00585607 prot_G00307 [chloroplast] + 0.00411388 prot_G00566 [chloroplast] + 0.00354605 prot_G00567 [chloroplast] + 0.0105903 prot_G00714 [chloroplast] + 0.00334461 prot_G00915 [chloroplast] + 0.00747528 prot_G01159 [chloroplast] + 0.0170967 prot_G01589 [chloroplast] + 0.0118793 prot_G01643 [chloroplast] + 0.00340117 prot_G01676 [chloroplast] + 0.0266649 prot_G01705 [chloroplast] + 0.0114665 prot_G01724 [chloroplast] + 0.00342562 prot_P56779 [chloroplast] + 0.00150243 prot_P56781 [chloroplast] + 0.0025454 prot_P56782 [chloroplast] + 0.00239724 prot_P56790 [chloroplast] + 0.00163125 prot_P60129 [chloroplast] + 0.00139477 prot_P61839 [chloroplast] + 0.00161446 prot_P62095 [chloroplast] + 0.00152104 prot_P62100 [chloroplast] + 0.00138054 prot_P62109 [chloroplast] + 0.00172321 prot_P62113 [chloroplast] → O2, oxygen [chloroplast] + 4 H+, proton [thylakoidLumen] + 2 Plastoquinol-9 [chloroplast]
   Genes: ATTaz_0_CG10310 and ATTaz_0_CG10360 and ATTaz_0_CG10700 and ATTaz_0_CG10860 and ATTaz_0_CG11200 and ATTaz_0_1G15460 and ATTaz_0_1G42060 and ATTaz_0_1G59500 and ATTaz_0_1G70150 and ATTaz_0_2G13910 and ATTaz_0_2G29660 and ATTaz_0_3G30370 and ATTaz_0_3G46400 and ATTaz_0_4G14310 and AtCg00070 and AtCg00080 and AtCg00220 and AtCg00300 and AtCg00550 and AtCg00560 and AtCg00570 and AtCg00580 and AtCg00690 and AtCg00700

195. photosystem II, EC 1.10.3.9
   2 H2O, water [chloroplast] + 4 H+, proton [chloroplast] + 4 Photon [chloroplast] + 2 Plastoquinone-9 [chloroplast] + 0.00851752 prot_G00277 [chloroplast] + 0.00847227 prot_G00279 [chloroplast] + 0.0043989 prot_G00287 [chloroplast] + 0.00585607 prot_G00307 [chloroplast] + 0.00411388 prot_G00566 [chloroplast] + 0.00354605 prot_G00567 [chloroplast] + 0.0105903 prot_G00714 [chloroplast] + 0.00334461 prot_G00915 [chloroplast] + 0.00747528 prot_G01159 [chloroplast] + 0.00340117 prot_G01624 [chloroplast] + 0.0118793 prot_G01643 [chloroplast] + 0.0266649 prot_G01705 [chloroplast] + 0.0170967 prot_G01706 [chloroplast] + 0.0114665 prot_G01724 [chloroplast] + 0.00342562 prot_P56779 [chloroplast] + 0.00150243 prot_P56781 [chloroplast] + 0.0025454 prot_P56782 [chloroplast] + 0.00239724 prot_P56790 [chloroplast] + 0.00163125 prot_P60129 [chloroplast] + 0.00139477 prot_P61839 [chloroplast] + 0.00161446 prot_P62095 [chloroplast] + 0.00152104 prot_P62100 [chloroplast] + 0.00138054 prot_P62109 [chloroplast] + 0.00172321 prot_P62113 [chloroplast] → O2, oxygen [chloroplast] + 4 H+, proton [thylakoidLumen] + 2 Plastoquinol-9 [chloroplast]
   Genes: ATTaz_0_CG10310 and ATTaz_0_CG10360 and ATTaz_0_CG10570 and ATTaz_0_CG10990 and ATTaz_0_CG11200 and ATTaz_0_1G15460 and ATTaz_0_1G42060 and ATTaz_0_1G59500 and ATTaz_0_1G70150 and ATTaz_0_2G13910 and ATTaz_0_2G29660 and ATTaz_0_3G30370 and ATTaz_0_3G46400 and ATTaz_0_4G14310 and AtCg00070 and AtCg00080 and AtCg00220 and AtCg00300 and AtCg00550 and AtCg00560 and AtCg00570 and AtCg00580 and AtCg00690 and AtCg00700

196. photosystem II, EC 1.10.3.9
   2 H2O, water [chloroplast] + 4 H+, proton [chloroplast] + 4 Photon [chloroplast] + 2 Plastoquinone-9 [chloroplast] + 0.00851752 prot_G00277 [chloroplast] + 0.00847227 prot_G00279 [chloroplast] + 0.0043989 prot_G00287 [chloroplast] + 0.00585607 prot_G00307 [chloroplast] + 0.00411388 prot_G00566 [chloroplast] + 0.00354605 prot_G00567 [chloroplast] + 0.0105903 prot_G00714 [chloroplast] + 0.00334461 prot_G00915 [chloroplast] + 0.00747528 prot_G01159 [chloroplast] + 0.0170967 prot_G01597 [chloroplast] + 0.0118793 prot_G01643 [chloroplast] + 0.00340117 prot_G01683 [chloroplast] + 0.0266649 prot_G01705 [chloroplast] + 0.0114665 prot_G01724 [chloroplast] + 0.00342562 prot_P56779 [chloroplast] + 0.00150243 prot_P56781 [chloroplast] + 0.0025454 prot_P56782 [chloroplast] + 0.00239724 prot_P56790 [chloroplast] + 0.00163125 prot_P60129 [chloroplast] + 0.00139477 prot_P61839 [chloroplast] + 0.00161446 prot_P62095 [chloroplast] + 0.00152104 prot_P62100 [chloroplast] + 0.00138054 prot_P62109 [chloroplast] + 0.00172321 prot_P62113 [chloroplast] → O2, oxygen [chloroplast] + 4 H+, proton [thylakoidLumen] + 2 Plastoquinol-9 [chloroplast]
   Genes: ATTaz_0_CG10310 and ATTaz_0_CG10360 and ATTaz_0_CG10560 and ATTaz_0_CG11000 and ATTaz_0_CG11200 and ATTaz_0_1G15460 and ATTaz_0_1G42060 and ATTaz_0_1G59500 and ATTaz_0_1G70150 and ATTaz_0_2G13910 and ATTaz_0_2G29660 and ATTaz_0_3G30370 and ATTaz_0_3G46400 and ATTaz_0_4G14310 and AtCg00070 and AtCg00080 and AtCg00220 and AtCg00300 and AtCg00550 and AtCg00560 and AtCg00570 and AtCg00580 and AtCg00690 and AtCg00700

197. photosystem II, EC 1.10.3.9
   2 H2O, water [chloroplast] + 4 H+, proton [chloroplast] + 4 Photon [chloroplast] + 2 Plastoquinone-9 [chloroplast] + 0.00851752 prot_G00277 [chloroplast] + 0.00847227 prot_G00279 [chloroplast] + 0.0043989 prot_G00287 [chloroplast] + 0.00585607 prot_G00307 [chloroplast] + 0.00411388 prot_G00566 [chloroplast] + 0.00354605 prot_G00567 [chloroplast] + 0.0105903 prot_G00714 [chloroplast] + 0.00334461 prot_G00915 [chloroplast] + 0.00747528 prot_G01159 [chloroplast] + 0.0170967 prot_G01604 [chloroplast] + 0.00340117 prot_G01626 [chloroplast] + 0.0118793 prot_G01643 [chloroplast] + 0.00884852 prot_G01678 [chloroplast] + 0.0266649 prot_G01705 [chloroplast] + 0.00342562 prot_P56779 [chloroplast] + 0.00150243 prot_P56781 [chloroplast] + 0.0025454 prot_P56782 [chloroplast] + 0.00239724 prot_P56790 [chloroplast] + 0.00163125 prot_P60129 [chloroplast] + 0.00139477 prot_P61839 [chloroplast] + 0.00161446 prot_P62095 [chloroplast] + 0.00152104 prot_P62100 [chloroplast] + 0.00138054 prot_P62109 [chloroplast] + 0.00172321 prot_P62113 [chloroplast] → O2, oxygen [chloroplast] + 4 H+, proton [thylakoidLumen] + 2 Plastoquinol-9 [chloroplast]
   Genes: ATTaz_0_CG10250 and ATTaz_0_CG10360 and ATTaz_0_CG10710 and ATTaz_0_CG10850 and ATTaz_0_CG11200 and ATTaz_0_1G15460 and ATTaz_0_1G42060 and ATTaz_0_1G59500 and ATTaz_0_1G70150 and ATTaz_0_2G13910 and ATTaz_0_2G29660 and ATTaz_0_3G30370 and ATTaz_0_3G46400 and ATTaz_0_4G14310 and AtCg00070 and AtCg00080 and AtCg00220 and AtCg00300 and AtCg00550 and AtCg00560 and AtCg00570 and AtCg00580 and AtCg00690 and AtCg00700

198. photosystem II, EC 1.10.3.9
   2 H2O, water [chloroplast] + 4 H+, proton [chloroplast] + 4 Photon [chloroplast] + 2 Plastoquinone-9 [chloroplast] + 0.00851752 prot_G00277 [chloroplast] + 0.00847227 prot_G00279 [chloroplast] + 0.0043989 prot_G00287 [chloroplast] + 0.00585607 prot_G00307 [chloroplast] + 0.00411388 prot_G00566 [chloroplast] + 0.00354605 prot_G00567 [chloroplast] + 0.0105903 prot_G00714 [chloroplast] + 0.00334461 prot_G00915 [chloroplast] + 0.00747528 prot_G01159 [chloroplast] + 0.0170967 prot_G01589 [chloroplast] + 0.0118793 prot_G01643 [chloroplast] + 0.00340117 prot_G01676 [chloroplast] + 0.00884852 prot_G01678 [chloroplast] + 0.0266649 prot_G01705 [chloroplast] + 0.00342562 prot_P56779 [chloroplast] + 0.00150243 prot_P56781 [chloroplast] + 0.0025454 prot_P56782 [chloroplast] + 0.00239724 prot_P56790 [chloroplast] + 0.00163125 prot_P60129 [chloroplast] + 0.00139477 prot_P61839 [chloroplast] + 0.00161446 prot_P62095 [chloroplast] + 0.00152104 prot_P62100 [chloroplast] + 0.00138054 prot_P62109 [chloroplast] + 0.00172321 prot_P62113 [chloroplast] → O2, oxygen [chloroplast] + 4 H+, proton [thylakoidLumen] + 2 Plastoquinol-9 [chloroplast]
   Genes: ATTaz_0_CG10250 and ATTaz_0_CG10360 and ATTaz_0_CG10700 and ATTaz_0_CG10860 and ATTaz_0_CG11200 and ATTaz_0_1G15460 and ATTaz_0_1G42060 and ATTaz_0_1G59500 and ATTaz_0_1G70150 and ATTaz_0_2G13910 and ATTaz_0_2G29660 and ATTaz_0_3G30370 and ATTaz_0_3G46400 and ATTaz_0_4G14310 and AtCg00070 and AtCg00080 and AtCg00220 and AtCg00300 and AtCg00550 and AtCg00560 and AtCg00570 and AtCg00580 and AtCg00690 and AtCg00700

199. photosystem II, EC 1.10.3.9
   2 H2O, water [chloroplast] + 4 H+, proton [chloroplast] + 4 Photon [chloroplast] + 2 Plastoquinone-9 [chloroplast] + 0.00851752 prot_G00277 [chloroplast] + 0.00847227 prot_G00279 [chloroplast] + 0.0043989 prot_G00287 [chloroplast] + 0.00585607 prot_G00307 [chloroplast] + 0.00411388 prot_G00566 [chloroplast] + 0.00354605 prot_G00567 [chloroplast] + 0.0105903 prot_G00714 [chloroplast] + 0.00334461 prot_G00915 [chloroplast] + 0.00747528 prot_G01159 [chloroplast] + 0.00340117 prot_G01624 [chloroplast] + 0.0118793 prot_G01643 [chloroplast] + 0.00884852 prot_G01678 [chloroplast] + 0.0266649 prot_G01705 [chloroplast] + 0.0170967 prot_G01706 [chloroplast] + 0.00342562 prot_P56779 [chloroplast] + 0.00150243 prot_P56781 [chloroplast] + 0.0025454 prot_P56782 [chloroplast] + 0.00239724 prot_P56790 [chloroplast] + 0.00163125 prot_P60129 [chloroplast] + 0.00139477 prot_P61839 [chloroplast] + 0.00161446 prot_P62095 [chloroplast] + 0.00152104 prot_P62100 [chloroplast] + 0.00138054 prot_P62109 [chloroplast] + 0.00172321 prot_P62113 [chloroplast] → O2, oxygen [chloroplast] + 4 H+, proton [thylakoidLumen] + 2 Plastoquinol-9 [chloroplast]
   Genes: ATTaz_0_CG10250 and ATTaz_0_CG10360 and ATTaz_0_CG10570 and ATTaz_0_CG10990 and ATTaz_0_CG11200 and ATTaz_0_1G15460 and ATTaz_0_1G42060 and ATTaz_0_1G59500 and ATTaz_0_1G70150 and ATTaz_0_2G13910 and ATTaz_0_2G29660 and ATTaz_0_3G30370 and ATTaz_0_3G46400 and ATTaz_0_4G14310 and AtCg00070 and AtCg00080 and AtCg00220 and AtCg00300 and AtCg00550 and AtCg00560 and AtCg00570 and AtCg00580 and AtCg00690 and AtCg00700

200. photosystem II, EC 1.10.3.9
   2 H2O, water [chloroplast] + 4 H+, proton [chloroplast] + 4 Photon [chloroplast] + 2 Plastoquinone-9 [chloroplast] + 0.00851752 prot_G00277 [chloroplast] + 0.00847227 prot_G00279 [chloroplast] + 0.0043989 prot_G00287 [chloroplast] + 0.00585607 prot_G00307 [chloroplast] + 0.00411388 prot_G00566 [chloroplast] + 0.00354605 prot_G00567 [chloroplast] + 0.0105903 prot_G00714 [chloroplast] + 0.00334461 prot_G00915 [chloroplast] + 0.00747528 prot_G01159 [chloroplast] + 0.0170967 prot_G01597 [chloroplast] + 0.0118793 prot_G01643 [chloroplast] + 0.00884852 prot_G01678 [chloroplast] + 0.00340117 prot_G01683 [chloroplast] + 0.0266649 prot_G01705 [chloroplast] + 0.00342562 prot_P56779 [chloroplast] + 0.00150243 prot_P56781 [chloroplast] + 0.0025454 prot_P56782 [chloroplast] + 0.00239724 prot_P56790 [chloroplast] + 0.00163125 prot_P60129 [chloroplast] + 0.00139477 prot_P61839 [chloroplast] + 0.00161446 prot_P62095 [chloroplast] + 0.00152104 prot_P62100 [chloroplast] + 0.00138054 prot_P62109 [chloroplast] + 0.00172321 prot_P62113 [chloroplast] → O2, oxygen [chloroplast] + 4 H+, proton [thylakoidLumen] + 2 Plastoquinol-9 [chloroplast]
   Genes: ATTaz_0_CG10250 and ATTaz_0_CG10360 and ATTaz_0_CG10560 and ATTaz_0_CG11000 and ATTaz_0_CG11200 and ATTaz_0_1G15460 and ATTaz_0_1G42060 and ATTaz_0_1G59500 and ATTaz_0_1G70150 and ATTaz_0_2G13910 and ATTaz_0_2G29660 and ATTaz_0_3G30370 and ATTaz_0_3G46400 and ATTaz_0_4G14310 and AtCg00070 and AtCg00080 and AtCg00220 and AtCg00300 and AtCg00550 and AtCg00560 and AtCg00570 and AtCg00580 and AtCg00690 and AtCg00700

201. photosystem II, EC 1.10.3.9
   2 H2O, water [chloroplast] + 4 H+, proton [chloroplast] + 4 Photon [chloroplast] + 2 Plastoquinone-9 [chloroplast] + 0.00851752 prot_G00277 [chloroplast] + 0.00847227 prot_G00279 [chloroplast] + 0.0043989 prot_G00287 [chloroplast] + 0.00585607 prot_G00307 [chloroplast] + 0.00411388 prot_G00566 [chloroplast] + 0.00354605 prot_G00567 [chloroplast] + 0.0105903 prot_G00714 [chloroplast] + 0.00334461 prot_G00915 [chloroplast] + 0.00747528 prot_G01159 [chloroplast] + 0.0170967 prot_G01604 [chloroplast] + 0.00340117 prot_G01624 [chloroplast] + 0.0118793 prot_G01643 [chloroplast] + 0.0266649 prot_G01705 [chloroplast] + 0.0114665 prot_G01724 [chloroplast] + 0.00342562 prot_P56779 [chloroplast] + 0.00150243 prot_P56781 [chloroplast] + 0.0025454 prot_P56782 [chloroplast] + 0.00239724 prot_P56790 [chloroplast] + 0.00163125 prot_P60129 [chloroplast] + 0.00139477 prot_P61839 [chloroplast] + 0.00161446 prot_P62095 [chloroplast] + 0.00152104 prot_P62100 [chloroplast] + 0.00138054 prot_P62109 [chloroplast] + 0.00172321 prot_P62113 [chloroplast] → O2, oxygen [chloroplast] + 4 H+, proton [thylakoidLumen] + 2 Plastoquinol-9 [chloroplast]
   Genes: ATTaz_0_CG10310 and ATTaz_0_CG10360 and ATTaz_0_CG10570 and ATTaz_0_CG10850 and ATTaz_0_CG11200 and ATTaz_0_1G15460 and ATTaz_0_1G42060 and ATTaz_0_1G59500 and ATTaz_0_1G70150 and ATTaz_0_2G13910 and ATTaz_0_2G29660 and ATTaz_0_3G30370 and ATTaz_0_3G46400 and ATTaz_0_4G14310 and AtCg00070 and AtCg00080 and AtCg00220 and AtCg00300 and AtCg00550 and AtCg00560 and AtCg00570 and AtCg00580 and AtCg00690 and AtCg00700

202. photosystem II, EC 1.10.3.9
   2 H2O, water [chloroplast] + 4 H+, proton [chloroplast] + 4 Photon [chloroplast] + 2 Plastoquinone-9 [chloroplast] + 0.00851752 prot_G00277 [chloroplast] + 0.00847227 prot_G00279 [chloroplast] + 0.0043989 prot_G00287 [chloroplast] + 0.00585607 prot_G00307 [chloroplast] + 0.00411388 prot_G00566 [chloroplast] + 0.00354605 prot_G00567 [chloroplast] + 0.0105903 prot_G00714 [chloroplast] + 0.00334461 prot_G00915 [chloroplast] + 0.00747528 prot_G01159 [chloroplast] + 0.0170967 prot_G01597 [chloroplast] + 0.0118793 prot_G01643 [chloroplast] + 0.00340117 prot_G01676 [chloroplast] + 0.0266649 prot_G01705 [chloroplast] + 0.0114665 prot_G01724 [chloroplast] + 0.00342562 prot_P56779 [chloroplast] + 0.00150243 prot_P56781 [chloroplast] + 0.0025454 prot_P56782 [chloroplast] + 0.00239724 prot_P56790 [chloroplast] + 0.00163125 prot_P60129 [chloroplast] + 0.00139477 prot_P61839 [chloroplast] + 0.00161446 prot_P62095 [chloroplast] + 0.00152104 prot_P62100 [chloroplast] + 0.00138054 prot_P62109 [chloroplast] + 0.00172321 prot_P62113 [chloroplast] → O2, oxygen [chloroplast] + 4 H+, proton [thylakoidLumen] + 2 Plastoquinol-9 [chloroplast]
   Genes: ATTaz_0_CG10310 and ATTaz_0_CG10360 and ATTaz_0_CG10560 and ATTaz_0_CG10860 and ATTaz_0_CG11200 and ATTaz_0_1G15460 and ATTaz_0_1G42060 and ATTaz_0_1G59500 and ATTaz_0_1G70150 and ATTaz_0_2G13910 and ATTaz_0_2G29660 and ATTaz_0_3G30370 and ATTaz_0_3G46400 and ATTaz_0_4G14310 and AtCg00070 and AtCg00080 and AtCg00220 and AtCg00300 and AtCg00550 and AtCg00560 and AtCg00570 and AtCg00580 and AtCg00690 and AtCg00700